Transport, Inner Membrane in an organism or community that the file does not name (part 2 of 2)
Subsystem of SRR9222050.asm1 (Gibbons-Lab/2021_microbiome_course_data), a genome-scale metabolic model of an organism or community that the file does not name. It holds 165 reactions and 91 genes.
The model file names no subsystems; reactions are grouped by the subsystem or pathway that their identifiers have in BiGG, VMH, KEGG or MetaCyc, so a group may be only a fragment of its pathway.

reaction | equation | compartment | EC | gene rule | PMID
Mannitol transport via PEP:Pyr PTS (periplasm) | D-Mannitol [periplasm] + Phosphoenolpyruvate [cytosol] → D-Mannitol 1-phosphate [cytosol] + Pyruvate [cytosol] | several | - | k141_14_61 or (k141_14_61 and k141_21_26 and k141_21_27) | -
Manganese (Mn+2) transport in via proton symport (periplasm) | H+ [periplasm] + Manganese [periplasm] → H+ [cytosol] + Manganese [cytosol] | several | - | k141_41_52 or (k141_30_105 and k141_30_106 and k141_30_107) | -
Nitrate transport via ABC system (periplasm) | ATP [cytosol] + H2O [cytosol] + Nitrate [periplasm] → ADP [cytosol] + H+ [cytosol] + Nitrate [cytosol] + Phosphate [cytosol] | several | 3.6.3.26 | k141_32_28 or k141_40_1 | -
Ornithine transport via ABC system (periplasm) | ATP [cytosol] + H2O [cytosol] + Ornithine [periplasm] → ADP [cytosol] + H+ [cytosol] + Ornithine [cytosol] + Phosphate [cytosol] | several | 3.6.3.21 | k141_16_17 or (k141_16_17 and k141_30_82) or (k141_11_34 and k141_16_16 and k141_16_17) or (k141_16_16 and k141_34_66 and k141_41_201) or (k141_27_25 and k141_30_82 and k141_34_65) | -
Phosphatidate transport via ABC system (n-C12:0, periplasm) | ATP [cytosol] + H2O [cytosol] + 1,2-didodecanoyl-sn-glycerol 3-phosphate [cytosol] → ADP [cytosol] + H+ [cytosol] + 1,2-didodecanoyl-sn-glycerol 3-phosphate [periplasm] + Phosphate [cytosol] | several | - | k141_29_111 or k141_34_174 or k141_34_51 | -
Phosphatidate transport via ABC system (n-C14:0, periplasm) | ATP [cytosol] + H2O [cytosol] + 1,2-ditetradecanoyl-sn-glycerol 3-phosphate [cytosol] → ADP [cytosol] + H+ [cytosol] + 1,2-ditetradecanoyl-sn-glycerol 3-phosphate [periplasm] + Phosphate [cytosol] | several | - | k141_29_111 or k141_34_174 | -
Phosphatidate transport via ABC system (n-C14:1, periplasm) | ATP [cytosol] + H2O [cytosol] + 1,2-ditetradec-7-enoyl-sn-glycerol 3-phosphate [cytosol] → ADP [cytosol] + H+ [cytosol] + 1,2-ditetradec-7-enoyl-sn-glycerol 3-phosphate [periplasm] + Phosphate [cytosol] | several | - | k141_29_111 or k141_34_174 | -
Phosphatidate transport via ABC system (n-C16:0, periplasm) | ATP [cytosol] + H2O [cytosol] + 1,2-dihexadecanoyl-sn-glycerol 3-phosphate [cytosol] → ADP [cytosol] + H+ [cytosol] + 1,2-dihexadecanoyl-sn-glycerol 3-phosphate [periplasm] + Phosphate [cytosol] | several | - | k141_29_111 or k141_34_174 or k141_34_51 | -
Phosphatidate transport via ABC system (n-C16:1, periplasm) | ATP [cytosol] + H2O [cytosol] + 1,2-dihexadec-9-enoyl-sn-glycerol 3-phosphate [cytosol] → ADP [cytosol] + H+ [cytosol] + 1,2-dihexadec-9-enoyl-sn-glycerol 3-phosphate [periplasm] + Phosphate [cytosol] | several | - | k141_29_111 or k141_34_174 or k141_34_51 | -
Phosphatidate transport via ABC system (n-C18:0, periplasm) | ATP [cytosol] + H2O [cytosol] + 1,2-dioctadecanoyl-sn-glycerol 3-phosphate [cytosol] → ADP [cytosol] + H+ [cytosol] + 1,2-dioctadecanoyl-sn-glycerol 3-phosphate [periplasm] + Phosphate [cytosol] | several | - | k141_29_111 or k141_34_174 or k141_34_51 | -
Phosphatidate transport via ABC system (n-C18:1, periplasm) | ATP [cytosol] + H2O [cytosol] + 1,2-dioctadec-11-enoyl-sn-glycerol 3-phosphate [cytosol] → ADP [cytosol] + H+ [cytosol] + 1,2-dioctadec-11-enoyl-sn-glycerol 3-phosphate [periplasm] + Phosphate [cytosol] | several | - | k141_29_111 or k141_34_174 or k141_34_51 | -
Phosphatidylethanolamine transport via ABC system (n-C12:0, periplasm) | ATP [cytosol] + H2O [cytosol] + Phosphatidylethanolamine (didodecanoyl, n-C12:0) [cytosol] → ADP [cytosol] + H+ [cytosol] + Phosphatidylethanolamine (didodecanoyl, n-C12:0) [periplasm] + Phosphate [cytosol] | several | - | k141_29_111 or k141_34_174 or k141_34_51 | -
Phosphatidylethanolamine transport via ABC system (n-C14:1, periplasm) | ATP [cytosol] + H2O [cytosol] + Phosphatidylethanolamine (ditetradec-7-enoyl, n-C14:1) [cytosol] → ADP [cytosol] + H+ [cytosol] + Phosphatidylethanolamine (ditetradec-7-enoyl, n-C14:1) [periplasm] + Phosphate [cytosol] | several | - | k141_29_111 or k141_34_174 or k141_34_51 | -
Phosphatidylethanolamine transport via ABC system (n-C16:0, periplasm) | ATP [cytosol] + H2O [cytosol] + Phosphatidylethanolamine (dihexadecanoyl, n-C16:0) [cytosol] → ADP [cytosol] + H+ [cytosol] + Phosphatidylethanolamine (dihexadecanoyl, n-C16:0) [periplasm] + Phosphate [cytosol] | several | - | k141_29_111 or k141_34_174 or k141_34_51 | -
Phosphatidylethanolamine transport via ABC system (n-C16:1, periplasm) | ATP [cytosol] + H2O [cytosol] + Phosphatidylethanolamine (dihexadec-9enoyl, n-C16:1) [cytosol] → ADP [cytosol] + H+ [cytosol] + Phosphatidylethanolamine (dihexadec-9enoyl, n-C16:1) [periplasm] + Phosphate [cytosol] | several | - | k141_29_111 or k141_34_174 or k141_34_51 | -
Phosphatidylethanolamine transport via ABC system (n-C18:1, periplasm) | ATP [cytosol] + H2O [cytosol] + Phosphatidylethanolamine (dioctadec-11-enoyl, n-C18:1) [cytosol] → ADP [cytosol] + H+ [cytosol] + Phosphatidylethanolamine (dioctadec-11-enoyl, n-C18:1) [periplasm] + Phosphate [cytosol] | several | - | k141_29_111 or k141_34_174 or k141_34_51 | -
Phosphatidylglycerol transport via ABC system (n-C12:0, periplasm) | ATP [cytosol] + H2O [cytosol] + Phosphatidylglycerol (didodecanoyl, n-C12:0) [cytosol] → ADP [cytosol] + H+ [cytosol] + Phosphatidylglycerol (didodecanoyl, n-C12:0) [periplasm] + Phosphate [cytosol] | several | - | k141_29_111 or k141_34_174 or k141_34_51 | -
Phosphatidylglycerol transport via ABC system (n-C14:0, periplasm) | ATP [cytosol] + H2O [cytosol] + Phosphatidylglycerol (ditetradecanoyl, n-C14:0) [cytosol] → ADP [cytosol] + H+ [cytosol] + Phosphatidylglycerol (ditetradecanoyl, n-C14:0) [periplasm] + Phosphate [cytosol] | several | - | k141_29_111 or k141_34_174 or k141_34_51 | -
Phosphatidylglycerol transport via ABC system (n-C14:1, periplasm) | ATP [cytosol] + H2O [cytosol] + Phosphatidylglycerol (ditetradec-7-enoyl, n-C14:1) [cytosol] → ADP [cytosol] + H+ [cytosol] + Phosphatidylglycerol (ditetradec-7-enoyl, n-C14:1) [periplasm] + Phosphate [cytosol] | several | - | k141_29_111 or k141_34_174 or k141_34_51 | -
Phosphatidylglycerol transport via ABC system (n-C16:0, periplasm) | ATP [cytosol] + H2O [cytosol] + Phosphatidylglycerol (dihexadecanoyl, n-C16:0) [cytosol] → ADP [cytosol] + H+ [cytosol] + Phosphatidylglycerol (dihexadecanoyl, n-C16:0) [periplasm] + Phosphate [cytosol] | several | - | k141_29_111 or k141_34_174 or k141_34_51 | -
Phosphatidylglycerol transport via ABC system (n-C16:1, periplasm) | ATP [cytosol] + H2O [cytosol] + Phosphatidylglycerol (dihexadec-9-enoyl, n-C16:1) [cytosol] → ADP [cytosol] + H+ [cytosol] + Phosphatidylglycerol (dihexadec-9-enoyl, n-C16:1) [periplasm] + Phosphate [cytosol] | several | - | k141_29_111 or k141_34_174 or k141_34_51 | -
Phosphatidylglycerol transport via ABC system (n-C18:0, periplasm) | ATP [cytosol] + H2O [cytosol] + Phosphatidylglycerol (dioctadecanoyl, n-C18:0) [cytosol] → ADP [cytosol] + H+ [cytosol] + Phosphatidylglycerol (dioctadecanoyl, n-C18:0) [periplasm] + Phosphate [cytosol] | several | - | k141_29_111 or k141_34_174 or k141_34_51 | -
Phosphatidylglycerol transport via ABC system (n-C18:1, periplasm) | ATP [cytosol] + H2O [cytosol] + Phosphatidylglycerol (dioctadec-11-enoyl, n-C18:1) [cytosol] → ADP [cytosol] + H+ [cytosol] + Phosphatidylglycerol (dioctadec-11-enoyl, n-C18:1) [periplasm] + Phosphate [cytosol] | several | - | k141_29_111 or k141_34_174 or k141_34_51 | -
Phosphatidylglycerophosphate transport via ABC system (n-C12:0, periplasm) | ATP [cytosol] + H2O [cytosol] + Phosphatidylglycerophosphate (didodecanoyl, n-C12:0) [cytosol] → ADP [cytosol] + H+ [cytosol] + Phosphatidylglycerophosphate (didodecanoyl, n-C12:0) [periplasm] + Phosphate [cytosol] | several | - | k141_29_111 or k141_34_174 or k141_34_51 | -
Phosphatidylglycerophosphate transport via ABC system (n-C14:0, periplasm) | ATP [cytosol] + H2O [cytosol] + Phosphatidylglycerophosphate (ditetradecanoyl, n-C14:0) [cytosol] → ADP [cytosol] + H+ [cytosol] + Phosphatidylglycerophosphate (ditetradecanoyl, n-C14:0) [periplasm] + Phosphate [cytosol] | several | - | k141_29_111 or k141_34_174 or k141_34_51 | -
Phosphatidylglycerophosphate transport via ABC system (n-C14:1, periplasm) | ATP [cytosol] + H2O [cytosol] + Phosphatidylglycerophosphate (ditetradec-7-enoyl, n-C14:1) [cytosol] → ADP [cytosol] + H+ [cytosol] + Phosphatidylglycerophosphate (ditetradec-7-enoyl, n-C14:1) [periplasm] + Phosphate [cytosol] | several | - | k141_29_111 or k141_34_174 or k141_34_51 | -
Phosphatidylglycerophosphate transport via ABC system (n-C16:0, periplasm) | ATP [cytosol] + H2O [cytosol] + Phosphatidylglycerophosphate (dihexadecanoyl, n-C16:0) [cytosol] → ADP [cytosol] + H+ [cytosol] + Phosphatidylglycerophosphate (dihexadecanoyl, n-C16:0) [periplasm] + Phosphate [cytosol] | several | - | k141_29_111 or k141_34_174 or k141_34_51 | -
Phosphatidylglycerophosphate transport via ABC system (n-C16:1, periplasm) | ATP [cytosol] + H2O [cytosol] + Phosphatidylglycerophosphate (dihexadec-9-enoyl, n-C16:1) [cytosol] → ADP [cytosol] + H+ [cytosol] + Phosphatidylglycerophosphate (dihexadec-9-enoyl, n-C16:1) [periplasm] + Phosphate [cytosol] | several | - | k141_29_111 or k141_34_174 or k141_34_51 | -
Phosphatidylglycerophosphate transport via ABC system (n-C18:0, periplasm) | ATP [cytosol] + H2O [cytosol] + Phosphatidylglycerophosphate (dioctadecanoyl, n-C18:0) [cytosol] → ADP [cytosol] + H+ [cytosol] + Phosphatidylglycerophosphate (dioctadecanoyl, n-C18:0) [periplasm] + Phosphate [cytosol] | several | - | k141_29_111 or k141_34_174 or k141_34_51 | -
Phosphatidylglycerophosphate transport via ABC system (n-C18:1, periplasm) | ATP [cytosol] + H2O [cytosol] + Phosphatidylglycerophosphate (dioctadec-11-enoyl, n-C18:1) [cytosol] → ADP [cytosol] + H+ [cytosol] + Phosphatidylglycerophosphate (dioctadec-11-enoyl, n-C18:1) [periplasm] + Phosphate [cytosol] | several | - | k141_29_111 or k141_34_174 or k141_34_51 | -
Protoheme transport via ABC system (periplasm) | ATP [cytosol] + H2O [cytosol] + Protoheme [cytosol] → ADP [cytosol] + H+ [cytosol] + Protoheme [periplasm] + Phosphate [cytosol] | several | 3.6.3.41 | k141_33_10 | -
L-phenylalanine reversible transport via proton symport (periplasm) | H+ [periplasm] + L-Phenylalanine [periplasm] → H+ [cytosol] + L-Phenylalanine [cytosol] | several | - | k141_8_47 | -
Phosphate transport in via three Na+ symporter (periplasm) | 3 Sodium [periplasm] + Phosphate [periplasm] → 3 Sodium [cytosol] + Phosphate [cytosol] | several | - | k141_8_39 | -
Propanol transport in via proton symport (periplasm) | H+ [periplasm] + 1-Propanol [periplasm] → H+ [cytosol] + 1-Propanol [cytosol] | several | - | - | -
L-proline transport via ABC system (periplasm) | ATP [cytosol] + H2O [cytosol] + L-Proline [periplasm] → ADP [cytosol] + H+ [cytosol] + Phosphate [cytosol] + L-Proline [cytosol] | several | - | k141_30_92 or k141_32_30 or k141_34_65 or (k141_30_91 and k141_30_92) or (k141_30_92 and k141_32_30) or (k141_41_10 and k141_41_11 and k141_41_8 and k141_41_9) | -
L-proline reversible transport via proton symport (periplasm) | H+ [periplasm] + L-Proline [periplasm] → H+ [cytosol] + L-Proline [cytosol] | several | - | k141_29_77 | -
Putrescine transport via ABC system (periplasm) | ATP [cytosol] + H2O [cytosol] + Putrescine [periplasm] → ADP [cytosol] + H+ [cytosol] + Phosphate [cytosol] + Putrescine [cytosol] | several | 3.6.3.31 | k141_18_28 or (k141_18_28 and k141_18_29) or (k141_18_28 and k141_18_30) or (k141_18_28 and k141_18_31) or (k141_18_28 and k141_18_30 and k141_18_31) or (k141_18_30 and k141_18_31 and k141_29_37) or (k141_18_30 and k141_18_31 and k141_34_203) | -
Putrescine transport in via proton symport | H+ [periplasm] + Putrescine [periplasm] → H+ [cytosol] + Putrescine [cytosol] | several | - | k141_29_77 | -
D-ribose transport via ABC system (periplasm) | ATP [cytosol] + H2O [cytosol] + D-Ribose [periplasm] → ADP [cytosol] + H+ [cytosol] + Phosphate [cytosol] + D-Ribose [cytosol] | several | 3.6.3.17 | k141_34_44 or k141_34_81 or (k141_34_44 and k141_37_6) | -
Salmochelin S4 transport via ABC system periplasm | ATP [cytosol] + H2O [cytosol] + Salmochelin-S4 [cytosol] → ADP [cytosol] + H+ [cytosol] + Phosphate [cytosol] + Salmochelin-S4 [periplasm] | several | - | k141_34_174 | -
D-sorbitol transport via PEP:Pyr PTS (periplasm) | Phosphoenolpyruvate [cytosol] + D-Sorbitol [periplasm] → Pyruvate [cytosol] + D-Sorbitol 6-phosphate [cytosol] | several | - | k141_14_61 and k141_21_26 and k141_21_27 | -
L-serine via sodium symport (periplasm) | Sodium [periplasm] + L-Serine [periplasm] → Sodium [cytosol] + L-Serine [cytosol] | several | - | k141_29_15 | -
Sulfite transport via ABC system (periplasm) | ATP [cytosol] + H2O [cytosol] + Sulfite [periplasm] → ADP [cytosol] + H+ [cytosol] + Phosphate [cytosol] + Sulfite [cytosol] | several | - | k141_32_28 or k141_41_201 | -
Sucrose transport via PEP:Pyr  (periplasm) | Phosphoenolpyruvate [cytosol] + Sucrose [periplasm] → Pyruvate [cytosol] + Sucrose 6-phosphate [cytosol] | several | - | k141_14_61 or k141_29_106 | -
D Tagatose transport via PEPPyr PTS periplasm | Phosphoenolpyruvate [cytosol] + D-Tagatose [periplasm] → Pyruvate [cytosol] + D-Tagatose-1-phosphate [cytosol] | several | - | k141_14_61 and k141_34_108 | -
L-threonine transport via ABC system (periplasm) | ATP [cytosol] + H2O [cytosol] + L-Threonine [periplasm] → ADP [cytosol] + H+ [cytosol] + Phosphate [cytosol] + L-Threonine [cytosol] | several | - | (k141_41_10 and k141_41_11 and k141_41_8 and k141_41_9) or (k141_41_10 and k141_41_11 and k141_41_7 and k141_41_8 and k141_41_9) | -
L-threonine  via sodium symport (periplasm) | Sodium [periplasm] + L-Threonine [periplasm] → Sodium [cytosol] + L-Threonine [cytosol] | several | - | k141_29_15 | -
Trehalose transport via PEP:Pyr PTS (periplasm) | Phosphoenolpyruvate [cytosol] + Trehalose [periplasm] → Pyruvate [cytosol] + Alpha,alpha'-Trehalose 6-phosphate [cytosol] | several | 2.7.1.69 | k141_14_61 or k141_29_106 or (k141_14_61 and k141_29_106) | -
L-tryptophan reversible transport via proton symport (periplasm) | H+ [periplasm] + L-Tryptophan [periplasm] → H+ [cytosol] + L-Tryptophan [cytosol] | several | - | k141_8_47 | -
L-tyrosine reversible transport via proton symport (periplasm) | H+ [periplasm] + L-Tyrosine [periplasm] → H+ [cytosol] + L-Tyrosine [cytosol] | several | - | k141_8_47 | -
Uric acid transporter | H+ [periplasm] + Urate [periplasm] → H+ [cytosol] + Urate [cytosol] | several | - | k141_34_249 | -
Uracil transport in via proton symport (periplasm) | H+ [periplasm] + Uracil [periplasm] → H+ [cytosol] + Uracil [cytosol] | several | - | k141_34_249 or k141_38_79 | -
Urea transport via facilitate diffusion (periplasm) | Urea [periplasm] ⇌ Urea [cytosol] | several | - | k141_17_25 | -
L-valine transport via ABC system (periplasm) | ATP [cytosol] + H2O [cytosol] + L-Valine [periplasm] → ADP [cytosol] + H+ [cytosol] + Phosphate [cytosol] + L-Valine [cytosol] | several | - | k141_34_65 or (k141_41_10 and k141_41_11 and k141_41_9) or (k141_41_10 and k141_41_11 and k141_41_8 and k141_41_9) or (k141_41_10 and k141_41_11 and k141_41_7 and k141_41_8 and k141_41_9) | -
L-valine reversible transport via proton symport (periplasm) | H+ [periplasm] + L-Valine [periplasm] → H+ [cytosol] + L-Valine [cytosol] | several | - | k141_34_270 | -
Xanthine transport in via proton symport (periplasm) | H+ [periplasm] + Xanthine [periplasm] → H+ [cytosol] + Xanthine [cytosol] | several | - | k141_34_249 or k141_38_79 | -
Xanthine reversible transport (periplasm) | Xanthine [periplasm] ⇌ Xanthine [cytosol] | several | - | - | -
D-xylose transport via ABC system (periplasm) | ATP [cytosol] + H2O [cytosol] + D-Xylose [periplasm] → ADP [cytosol] + H+ [cytosol] + Phosphate [cytosol] + D-Xylose [cytosol] | several | - | k141_34_44 or (k141_33_62 and k141_34_44) | -
4-hydroxybenzoate transport out via antiporter | 4-Hydroxybenzoate [cytosol] + H+ [periplasm] → 4-Hydroxybenzoate [periplasm] + H+ [cytosol] | several | - | - | -
UHBZ1t LPAREN pp RPAREN | 4-Hydroxybenzoate [periplasm] + H+ [periplasm] → 4-Hydroxybenzoate [cytosol] + H+ [cytosol] | several | - | k141_41_46 | -
Autoinducer-2 ABC transporter | ATP [cytosol] + H2O [cytosol] + (2R,4S)-2-methyl-2,3,3,4-tetrahydroxytetrahydrofuran [periplasm] → ADP [cytosol] + H+ [cytosol] + (2R,4S)-2-methyl-2,3,3,4-tetrahydroxytetrahydrofuran [cytosol] + Phosphate [cytosol] | several | - | k141_30_125 | -
Quorum signal AI-2 exporter | (2R,4S)-2-methyl-2,3,3,4-tetrahydroxytetrahydrofuran [cytosol] → (2R,4S)-2-methyl-2,3,3,4-tetrahydroxytetrahydrofuran [periplasm] | several | - | - | -
L-arabinose transport via ABC system (periplasm) | L-Arabinose [periplasm] + ATP [cytosol] + H2O [cytosol] → ADP [cytosol] + L-Arabinose [cytosol] + H+ [cytosol] + Phosphate [cytosol] | several | 3.6.3.17 | k141_34_44 | -
L-arabinose transport via proton antiport (periplasm) | L-Arabinose [cytosol] + H+ [periplasm] → L-Arabinose [periplasm] + H+ [cytosol] | several | - | - | -
D-carnitine transport via ABC system (periplasm) | ATP [cytosol] + D-Carnitine [periplasm] + H2O [cytosol] → ADP [cytosol] + D-Carnitine [cytosol] + H+ [cytosol] + Phosphate [cytosol] | several | - | k141_30_92 or k141_32_30 or (k141_30_92 and k141_32_30) | -
L-carnitine/D-carnitine antiporter (periplasm) | D-Carnitine [cytosol] + L-Carnitine [periplasm] → D-Carnitine [periplasm] + L-Carnitine [cytosol] | several | - | - | -
Chromate transport via ABC system (periplasm) | ATP [cytosol] + Chromate [periplasm] + H2O [cytosol] → ADP [cytosol] + Chromate [cytosol] + H+ [cytosol] + Phosphate [cytosol] | several | - | k141_32_28 or k141_41_201 | -
Chromate transport out via proton antiport (cytoplasm to periplasm) | Chromate [cytosol] + H+ [periplasm] → Chromate [periplasm] + H+ [cytosol] | several | - | - | -
L-cysteine export via ABC system (cytoplasm to periplasm) | ATP [cytosol] + L-Cysteine [cytosol] + H2O [cytosol] → ADP [cytosol] + L-Cysteine [periplasm] + H+ [cytosol] + Phosphate [cytosol] | several | 3.6.3.21 | k141_34_173 or k141_41_151 or k141_41_39 | -
L-cysteine uptake via ABC system (periplasm) | ATP [cytosol] + L-Cysteine [periplasm] + H2O [cytosol] → ADP [cytosol] + L-Cysteine [cytosol] + H+ [cytosol] + Phosphate [cytosol] | several | 3.6.3.21 | (k141_11_34 and k141_30_80) or (k141_11_34 and k141_27_25 and k141_30_80) | -
Glycine betaine transport via ABC system (periplasm) | ATP [cytosol] + Glycine betaine [periplasm] + H2O [cytosol] → ADP [cytosol] + Glycine betaine [cytosol] + H+ [cytosol] + Phosphate [cytosol] | several | - | k141_30_92 or (k141_30_91 and k141_30_92) | -
Glycine betaine transport via proton antiport (periplasm) | Glycine betaine [cytosol] + H+ [periplasm] → Glycine betaine [periplasm] + H+ [cytosol] | several | - | - | -
Glycine transport in via proton symport (periplasm) | Glycine [periplasm] + H+ [periplasm] → Glycine [cytosol] + H+ [cytosol] | several | - | k141_8_47 | -
Glycine transport via facillitated diffusion | Glycine [cytosol] ⇌ Glycine [periplasm] | several | - | k141_17_25 | -
Glycine transport in via sodium symport (periplasm) | Glycine [periplasm] + Sodium [periplasm] → Glycine [cytosol] + Sodium [cytosol] | several | - | k141_29_14 | -
Glutathione export via ABC system (cytoplasm to periplasm) | ATP [cytosol] + Reduced glutathione [cytosol] + H2O [cytosol] → ADP [cytosol] + Reduced glutathione [periplasm] + H+ [cytosol] + Phosphate [cytosol] | several | - | k141_34_173 or k141_34_51 or k141_41_151 or k141_41_39 | -
Reduced glutathione via ABC system (periplasm) | ATP [cytosol] + Reduced glutathione [periplasm] + H2O [cytosol] → ADP [cytosol] + Reduced glutathione [cytosol] + H+ [cytosol] + Phosphate [cytosol] | several | - | (k141_16_1 and k141_16_4) or (k141_14_7 and k141_16_2 and k141_16_4) or (k141_16_1 and k141_16_4 and k141_16_5) or (k141_16_2 and k141_16_4 and k141_16_5) or (k141_16_2 and k141_16_4 and k141_30_102) | -
Spermidine transport via ABC system (periplasm) | ATP [cytosol] + H2O [cytosol] + Spermidine [periplasm] → ADP [cytosol] + H+ [cytosol] + Phosphate [cytosol] + Spermidine [cytosol] | several | 3.6.3.31 | k141_18_28 or (k141_18_28 and k141_18_29) or (k141_18_28 and k141_18_30) | -
Spermidine transport out via proton antiport (periplasm) | H+ [periplasm] + Spermidine [cytosol] → H+ [cytosol] + Spermidine [periplasm] | several | - | - | -